Reactions with no subsystem in Streptococcus pneumoniae R6 (part 1 of 2)
Subsystem of KBase model GCF_000007045.1, a genome-scale metabolic model of Streptococcus pneumoniae R6. It holds 219 reactions and 161 genes.

reaction | equation | compartment | EC | gene rule | PMID
FACOAL160(ISO) | ATP + CoA + fa6 => PPi + AMP + fa6coa | cytosol | 6.2.1.3 | spr0966 | -
isohexadecanoyl-1-acylglycerol-3-phosphate O-acyltransferase | fa6coa + 1-isohexadecanoyl-sn-glycerol 3-phosphate => CoA + H+ + 1,2-diisohexadecanoyl-sn-glycerol 3-phosphate | cytosol | 2.3.1.51 | spr1465 | -
isohexadecanoyl-phosphatidate cytidylyltransferase | CTP + 1,2-diisohexadecanoyl-sn-glycerol 3-phosphate <=> PPi + H+ + CDP-1,2-diisohexadecanoylglycerol | cytosol | 2.7.7.41 | spr0241 | -
isohexadecanoyl-CDPdiacylglycerol:sn-glycerol-3-phosphate 3-phosphatidyltransferase | Glycerol-3-phosphate + CDP-1,2-diisohexadecanoylglycerol <=> CMP + Diisohexadecanoylphosphatidylglycerophosphate | cytosol | 2.7.8.5 | spr2027 | -
isohexadecanoyl-Phosphatidylglycerophosphate phosphohydrolase | H2O + Diisohexadecanoylphosphatidylglycerophosphate => Phosphate + H+ + Diisohexadecanoylphosphatidylglycerol | cytosol | 3.1.3.27 | spr1732 | -
isohexadecanoyl-cardiolipin synthase | 2 Diisohexadecanoylphosphatidylglycerol <=> Glycerol + Isohexadecanoylcardiolipin (B. subtilis) | cytosol | - | spr0180 | -
stearoyl-cardiolipin synthase | 2 Phosphatidylglycerol dioctadecanoyl <=> Glycerol + Stearoylcardiolipin (B. subtilis) | cytosol | - | spr0180 | -
isoheptadecanoyl-cardiolipin synthase | 2 Diisoheptadecanoylphosphatidylglycerol <=> Glycerol + Isoheptadecanoylcardiolipin (B. subtilis) | cytosol | - | spr0180 | -
anteisoheptadecanoyl-cardiolipin synthase | 2 Dianteisoheptadecanoylphosphatidylglycerol <=> Glycerol + Anteisoheptadecanoylcardiolipin (B. subtilis) | cytosol | - | spr0180 | -
myristoyl-cardiolipin synthase | 2 Phosphatidylglycerol ditetradecanoyl <=> Glycerol + Myristoylcardiolipin (B. subtilis) | cytosol | - | spr0180 | -
isopentadecanoyl-cardiolipin synthase | 2 Diisopentadecanoylphosphatidylglycerol <=> Glycerol + Isopentadecanoylcardiolipin (B. subtilis) | cytosol | - | spr0180 | -
palmitoyl-cardiolipin synthase | 2 Phosphatidylglycerol dihexadecanoyl <=> Glycerol + Palmitoylcardiolipin (B. subtilis) | cytosol | - | spr0180 | -
isotetradecanoyl-cardiolipin synthase | 2 Diisotetradecanoylphosphatidylglycerol <=> Glycerol + Isotetradecanoylcardiolipin (B. subtilis) | cytosol | - | spr0180 | -
anteisopentadecanoyl-cardiolipin synthase | 2 Dianteisopentadecanoylphosphatidylglycerol <=> Glycerol + Anteisopentadecanoylcardiolipin (B. subtilis) | cytosol | - | spr0180 | -
GramPositiveBiomass auto biomass | 41.2914 ATP + 0.00793966 NAD + 0.00793966 NADP + 0.00793966 CoA + 0.00793966 FAD + 0.00793966 Pyridoxal phosphate + 0.00793966 S-Adenosyl-L-methionine + 0.261005 L-Glutamate + 0.00793966 Heme + 0.00793966 Mn2+ + 0.409331 Glycine + 0.00793966 Zn2+ + 0.267561 L-Alanine + 0.0424026 GTP + 0.323695 L-Lysine + 0.148326 L-Aspartate + 0.00793966 GSH + 0.00793966 Sulfate + 0.193398 L-Arginine + 0.0261242 CTP + 0.261005 L-Glutamine + 0.216753 L-Serine + 0.00793966 TPP + 0.00793966 Cu2+ + 0.113498 L-Methionine + 0.0282247 UTP + 0.00793966 Ca2+ + 0.0544956 L-Tryptophan + 0.176189 L-Phenylalanine + 41.257 H+ + 0.11104 L-Tyrosine + 0.056954 L-Cysteine + 0.00793966 Tetrahydrofolate + 0.00793966 Cl- + 0.34746 L-Leucine + 0.0162064 dATP + 0.00793966 Putrescine + 0.0819482 L-Histidine + 0.161028 L-Proline + 0.148326 L-Asparagine + 0.00793966 Co2+ + 0.307716 L-Valine + 0.186842 L-Threonine + 0.00793966 Calomide + 0.00793966 10-Formyltetrahydrofolate + 0.00793966 K+ + 0.00793966 Riboflavin + 0.0106699 dGTP + 0.00793966 Mg + 0.00793966 Spermidine + 0.270429 L-Isoleucine + 0.00793966 5-Methyltetrahydrofolate + 0.0106699 dCTP + 0.0162064 TTP + 0.00793966 Siroheme + 0.00180606 Bactoprenyl diphosphate + 0.00793966 Fe2+ + 0.00793966 fe3 + 0.00180606 tcam + 0.00793966 ACP + 0.00793966 2-Demethylmenaquinone 8 + 0.00793966 Menaquinone 8 + 0.00858713 phosphatidylethanolamine dioctadecanoyl + 0.00858713 Phosphatidylglycerol dioctadecanoyl + 0.00793966 Ubiquinone-8 + 0.00180606 Peptidoglycan polymer (n subunits) + 0.00180606 glycerol teichoic acid (n=45), linked, unsubstituted + 0.00180606 glycerol teichoic acid (n=45), linked, D-ala substituted + 0.00180606 glycerol teichoic acid (n=45), linked, glucose substituted + 0.00858713 Diisoheptadecanoylphosphatidylethanolamine + 0.00858713 Dianteisoheptadecanoylphosphatidylethanolamine + 0.00858713 Diisoheptadecanoylphosphatidylglycerol + 0.00858713 Dianteisoheptadecanoylphosphatidylglycerol + 0.00180606 Stearoyllipoteichoic acid (n=24), linked, unsubstituted + 0.00180606 Isoheptadecanoyllipoteichoic acid (n=24), linked, unsubstituted + 0.00180606 Anteisoheptadecanoyllipoteichoic acid (n=24), linked, unsubstituted + 0.00180606 Stearoyllipoteichoic acid (n=24), linked, glucose substituted + 0.00180606 Isoheptadecanoyllipoteichoic acid (n=24), linked, glucose substituted + 0.00180606 Anteisoheptadecanoyllipoteichoic acid (n=24), linked, glucose substituted + 0.00180606 Stearoyllipoteichoic acid (n=24), linked, N-acetyl-D-glucosamine + 0.00180606 Isoheptadecanoyllipoteichoic acid (n=24), linked, N-acetyl-D-glucosamine + 0.00180606 Anteisoheptadecanoyllipoteichoic acid (n=24), linked, N-acetyl-D-glucosamine + 0.00180606 Stearoyllipoteichoic acid (n=24), linked, D-alanine substituted + 0.00180606 Isoheptadecanoyllipoteichoic acid (n=24), linked, D-alanine substituted + 0.00180606 Anteisoheptadecanoyllipoteichoic acid (n=24), linked, D-alanine substituted + 0.00858713 Stearoylcardiolipin (B. subtilis) + 0.00858713 Isoheptadecanoylcardiolipin (B. subtilis) + 0.00858713 Anteisoheptadecanoylcardiolipin (B. subtilis) + Protein biosynthesis + DNA replication + RNA transcription => 45.354 H2O + 41.257 ADP + 41.2491 Phosphate + 0.184899 PPi + 0.00793966 Dimethylbenzimidazole + 0.00793966 Cobinamide + Biomass + 0.00793966 apo-ACP + 0.00722423 Peptidoglycan polymer (n-1 subunits) | cytosol | - | - | -
Peptidoglycan subunit synthesis | Undecaprenyl-diphospho-N-acetylmuramoyl--N-acetylglucosamine-L-ala-D-glu-meso-2-6-diaminopimeloyl-D-ala-D-ala + Peptidoglycan polymer (n-1 subunits) <=> Bactoprenyl diphosphate + Peptidoglycan polymer (n subunits) | cytosol | - | spr1909 and spr0329 and spr1823 | -
Teichoic acid (glucose substituted) export | Prenol-45n teichoic acid-glucose substituted + Peptidoglycan polymer (n-1 subunits) => H+ + Undecaprenylphosphate + glycerol teichoic acid (n=45), linked, glucose substituted | cytosol | 3.6.3.40 | - | -
Teichoic acid (unsubstituted) export | Prenol-45n teichoic acid + Peptidoglycan polymer (n-1 subunits) => H+ + Undecaprenylphosphate + glycerol teichoic acid (n=45), linked, unsubstituted | cytosol | 3.6.3.40 | - | -
Teichoic acid (D-alanine substituted) export | Prenol-45n teichoic acid-alanine substituted + Peptidoglycan polymer (n-1 subunits) => H+ + Undecaprenylphosphate + glycerol teichoic acid (n=45), linked, D-ala substituted | cytosol | 3.6.3.40 | - | -
isohexadecanoyl-Diacylglycerol kinase | ATP + 1,2-Diisohexadecanoyl-sn-glycerol <=> ADP + 1,2-diisohexadecanoyl-sn-glycerol 3-phosphate | cytosol | 2.7.1.107 | spr0870 | -
isohexadecanoyl-glycerol-3-phosphate O-acyltransferase | Glycerol-3-phosphate + fa6coa => CoA + 1-isohexadecanoyl-sn-glycerol 3-phosphate | cytosol | 2.3.1.15 | spr0755 and spr0037 | -
14-methyl-pentadecanoyl-ACP:[acyl-carrier-protein] transferase | CoA + 2 H+ + 14-methyl-pentadecanoyl-ACP <=> fa6coa + ACP | cytosol | 2.3.1.0 | spr0380 | -
[Acyl-carrier-protein] acetyltransferase | CoA + Myristoyl-ACP <=> Myristoyl-CoA + ACP | cytosol | - | spr0380 | -
myristoyl-glycerol-3-phosphate O-acyltransferase | Glycerol-3-phosphate + Myristoyl-CoA => CoA + 1-tetradecanoyl-sn-glycerol 3-phosphate | cytosol | 2.3.1.15 | spr0755 and spr0037 | -
myristoyl-1-acylglycerol-3-phosphate O-acyltransferase | H+ + Myristoyl-CoA + 1-tetradecanoyl-sn-glycerol 3-phosphate => CoA + 1,2-ditetradecanoyl-sn-glycerol 3-phosphate | cytosol | 2.3.1.51 | spr1465 | -
stearyl-ACP:[acyl-carrier-protein] transferase | CoA + H+ + Octodecanoyl-ACP <=> strcoa + ACP | cytosol | 2.3.1.3 | spr0380 | -
stearoyl-1-acylglycerol-3-phosphate O-acyltransferase | H+ + strcoa + 1-octadecanoyl-sn-glycerol 3-phosphate => CoA + 1,2-dioctadecanoyl-sn-glycerol 3-phosphate | cytosol | 2.3.1.51 | spr1465 | -
13-methyl-tetra-decanoyl-ACP:[acyl-carrier-protein] transferase | CoA + 2 H+ + 13-methyl-tetra-decanoyl-ACP <=> fa3coa + ACP | cytosol | 2.3.1.0 | spr0380 | -
isopentadecanoyl-glycerol-3-phosphate O-acyltransferase | Glycerol-3-phosphate + fa3coa => CoA + 1-isopentadecanoyl-sn-glycerol 3-phosphate | cytosol | 2.3.1.15 | spr0755 and spr0037 | -
isopentadecanoyl-1-acylglycerol-3-phosphate O-acyltransferase | fa3coa + 1-isopentadecanoyl-sn-glycerol 3-phosphate => CoA + H+ + 1,2-diisopentadecanoyl-sn-glycerol 3-phosphate | cytosol | 2.3.1.51 | spr1465 | -
isopentadecanoyl-Diacylglycerol kinase | ATP + 1,2-Diisopentadecanoyl-sn-glycerol <=> ADP + 1,2-diisopentadecanoyl-sn-glycerol 3-phosphate | cytosol | 2.7.1.107 | spr0870 | -
isopentadecanoyl-phosphatidate cytidylyltransferase | CTP + 1,2-diisopentadecanoyl-sn-glycerol 3-phosphate <=> PPi + H+ + CDP-1,2-diisopentadecanoylglycerol | cytosol | 2.7.7.41 | spr0241 | -
isopentadecanoyl-CDPdiacylglycerol:sn-glycerol-3-phosphate 3-phosphatidyltransferase | Glycerol-3-phosphate + CDP-1,2-diisopentadecanoylglycerol <=> CMP + Diisopentadecanoylphosphatidylglycerophosphate | cytosol | 2.7.8.5 | spr2027 | -
isopentadecanoyl-Phosphatidylglycerophosphate phosphohydrolase | H2O + Diisopentadecanoylphosphatidylglycerophosphate => Phosphate + H+ + Diisopentadecanoylphosphatidylglycerol | cytosol | 3.1.3.27 | spr1732 | -
2-methylbutanoyl-CoA:[acyl-carrier-protein] transferase | 2-Methylbutyryl-CoA + ACP <=> CoA + H+ + 2-methylbutyryl-ACP | cytosol | 2.3.1.0 | spr0380 | -
4-methyl-3-oxo-hexanoyl-ACP:malonyl-[acyl-carrier-protein] C-acyltransferase (decarboxylating) | Malonyl-acyl-carrierprotein- + 2-methylbutyryl-ACP => CO2 + ACP + 4-methyl-3-oxo-hexanoyl-ACP | cytosol | 2.3.1.0 | spr0377 and spr0382 | -
2-methylpropionyl-CoA:[acyl-carrier-protein] transferase | Isobutyryl-CoA + ACP <=> CoA + H+ + isobutyryl-ACP | cytosol | 2.3.1.0 | spr0380 | -
2-methylpropionyl-ACP:malonyl-[acyl-carrier-protein] C-acyltransferase (decarboxylating) | Malonyl-acyl-carrierprotein- + isobutyryl-ACP => CO2 + ACP + 4-methyl-3-oxo-pentanoyl-ACP | cytosol | 2.3.1.0 | spr0377 and spr0382 | -
14-methyl-hexa-decanoyl-ACP:[acyl-carrier-protein] transferase | CoA + 2 H+ + 14-methyl-hexa-decanoyl-ACP <=> fa12coa + ACP | cytosol | 2.3.1.0 | spr0380 | -
anteisoheptadecanoyl-1-acylglycerol-3-phosphate O-acyltransferase | fa12coa + 1-anteisoheptadecanoyl-sn-glycerol 3-phosphate => CoA + H+ + 1,2-dianteisoheptadecanoyl-sn-glycerol 3-phosphate | cytosol | 2.3.1.51 | spr1465 | -
anteisoheptadecanoyl-Diacylglycerol kinase | ATP + 1,2-Dianteisoheptadecanoyl-sn-glycerol <=> ADP + 1,2-dianteisoheptadecanoyl-sn-glycerol 3-phosphate | cytosol | 2.7.1.107 | spr0870 | -
anteisoheptadecanoyl-phosphatidate cytidylyltransferase | CTP + 1,2-dianteisoheptadecanoyl-sn-glycerol 3-phosphate <=> PPi + H+ + CDP-1,2-dianteisoheptadecanoylglycerol | cytosol | 2.7.7.41 | spr0241 | -
anteisoheptadecanoyl-CDPdiacylglycerol:sn-glycerol-3-phosphate 3-phosphatidyltransferase | Glycerol-3-phosphate + CDP-1,2-dianteisoheptadecanoylglycerol <=> CMP + Dianteisoheptadecanoylphosphatidylglycerophosphate | cytosol | 2.7.8.5 | spr2027 | -
anteisoheptadecanoyl-Phosphatidylglycerophosphate phosphohydrolase | H2O + Dianteisoheptadecanoylphosphatidylglycerophosphate => Phosphate + H+ + Dianteisoheptadecanoylphosphatidylglycerol | cytosol | 3.1.3.27 | spr1732 | -
anteisoheptadecanoyl-CDPdiacylglycerol-serine O-phosphatidyltransferase | L-Serine + CDP-1,2-dianteisoheptadecanoylglycerol => CMP + 2 H+ + Dianteisoheptadecanoylphosphatidylserine | cytosol | 2.7.8.8 | - | -
anteisoheptadecanoyl-phosphatidylserine decarboxylase | 2 H+ + Dianteisoheptadecanoylphosphatidylserine => CO2 + Dianteisoheptadecanoylphosphatidylethanolamine | cytosol | 4.1.1.65 | - | -
anteisoheptadecanoyl-glycerol-3-phosphate O-acyltransferase | Glycerol-3-phosphate + fa12coa => CoA + 1-anteisoheptadecanoyl-sn-glycerol 3-phosphate | cytosol | 2.3.1.15 | spr0755 and spr0037 | -
12-methyl-tetra-decanoyl-ACP:[acyl-carrier-protein] transferase | CoA + 2 H+ + 12-methyl-tetra-decanoyl-ACP <=> fa4coa + ACP | cytosol | 2.3.1.0 | spr0380 | -
anteisopentadecanoyl-glycerol-3-phosphate O-acyltransferase | Glycerol-3-phosphate + fa4coa => CoA + 1-anteisopentadecanoyl-sn-glycerol 3-phosphate | cytosol | 2.3.1.15 | spr0755 and spr0037 | -
anteisopentadecanoyl-1-acylglycerol-3-phosphate O-acyltransferase | fa4coa + 1-anteisopentadecanoyl-sn-glycerol 3-phosphate => CoA + H+ + 1,2-dianteisopentadecanoyl-sn-glycerol 3-phosphate | cytosol | 2.3.1.51 | spr1465 | -
anteisopentadecanoyl-phosphatidate cytidylyltransferase | CTP + 1,2-dianteisopentadecanoyl-sn-glycerol 3-phosphate <=> PPi + H+ + CDP-1,2-dianteisopentadecanoylglycerol | cytosol | 2.7.7.41 | spr0241 | -
anteisopentadecanoyl-CDPdiacylglycerol:sn-glycerol-3-phosphate 3-phosphatidyltransferase | Glycerol-3-phosphate + CDP-1,2-dianteisopentadecanoylglycerol <=> CMP + Dianteisopentadecanoylphosphatidylglycerophosphate | cytosol | 2.7.8.5 | spr2027 | -
anteisopentadecanoyl-Phosphatidylglycerophosphate phosphohydrolase | H2O + Dianteisopentadecanoylphosphatidylglycerophosphate => Phosphate + H+ + Dianteisopentadecanoylphosphatidylglycerol | cytosol | 3.1.3.27 | spr1732 | -
anteisopentadecanoyl-Diacylglycerol kinase | ATP + 1,2-Dianteisopentadecanoyl-sn-glycerol <=> ADP + 1,2-dianteisopentadecanoyl-sn-glycerol 3-phosphate | cytosol | 2.7.1.107 | spr0870 | -
12-methyl-tridecanoyl-ACP:[acyl-carrier-protein] transferase | CoA + 2 H+ + 12-methyl-tridecanoyl-ACP <=> fa1coa + ACP | cytosol | 2.3.1.0 | spr0380 | -
isotetradecanoyl-1-acylglycerol-3-phosphate O-acyltransferase | fa1coa + 1-isotetradecanoyl-sn-glycerol 3-phosphate => CoA + H+ + 1,2-diisotetradecanoyl-sn-glycerol 3-phosphate | cytosol | 2.3.1.51 | spr1465 | -
isotetradecanoyl-phosphatidate cytidylyltransferase | CTP + 1,2-diisotetradecanoyl-sn-glycerol 3-phosphate <=> PPi + H+ + CDP-1,2-diisotetradecanoylglycerol | cytosol | 2.7.7.41 | spr0241 | -
isotetradecanoyl-CDPdiacylglycerol:sn-glycerol-3-phosphate 3-phosphatidyltransferase | Glycerol-3-phosphate + CDP-1,2-diisotetradecanoylglycerol <=> CMP + Diisotetradecanoylphosphatidylglycerophosphate | cytosol | 2.7.8.5 | spr2027 | -
isotetradecanoyl-Phosphatidylglycerophosphate phosphohydrolase | H2O + Diisotetradecanoylphosphatidylglycerophosphate => Phosphate + H+ + Diisotetradecanoylphosphatidylglycerol | cytosol | 3.1.3.27 | spr1732 | -
isotetradecanoyl-Diacylglycerol kinase | ATP + 1,2-Diisotetradecanoyl-sn-glycerol <=> ADP + 1,2-diisotetradecanoyl-sn-glycerol 3-phosphate | cytosol | 2.7.1.107 | spr0870 | -
isotetradecanoyl-glycerol-3-phosphate O-acyltransferase | Glycerol-3-phosphate + fa1coa => CoA + 1-isotetradecanoyl-sn-glycerol 3-phosphate | cytosol | 2.3.1.15 | spr0755 and spr0037 | -
15-methyl-hexa-decanoyl-ACP:[acyl-carrier-protein] transferase | CoA + 2 H+ + 15-methyl-hexa-decanoyl-ACP <=> fa11coa + ACP | cytosol | 2.3.1.0 | spr0380 | -
isoheptadecanoyl-glycerol-3-phosphate O-acyltransferase | Glycerol-3-phosphate + fa11coa => CoA + 1-isoheptadecanoyl-sn-glycerol 3-phosphate | cytosol | 2.3.1.15 | spr0755 and spr0037 | -
isoheptadecanoyl-1-acylglycerol-3-phosphate O-acyltransferase | fa11coa + 1-isoheptadecanoyl-sn-glycerol 3-phosphate => CoA + H+ + 1,2-diisoheptadecanoyl-sn-glycerol 3-phosphate | cytosol | 2.3.1.51 | spr1465 | -
isoheptadecanoyl-Diacylglycerol kinase | ATP + 1,2-Diisoheptadecanoyl-sn-glycerol <=> ADP + 1,2-diisoheptadecanoyl-sn-glycerol 3-phosphate | cytosol | 2.7.1.107 | spr0870 | -
isoheptadecanoyl-phosphatidate cytidylyltransferase | CTP + 1,2-diisoheptadecanoyl-sn-glycerol 3-phosphate <=> PPi + H+ + CDP-1,2-diisoheptadecanoylglycerol | cytosol | 2.7.7.41 | spr0241 | -
isoheptadecanoyl-CDPdiacylglycerol:sn-glycerol-3-phosphate 3-phosphatidyltransferase | Glycerol-3-phosphate + CDP-1,2-diisoheptadecanoylglycerol <=> CMP + Diisoheptadecanoylphosphatidylglycerophosphate | cytosol | 2.7.8.5 | spr2027 | -
isoheptadecanoyl-Phosphatidylglycerophosphate phosphohydrolase | H2O + Diisoheptadecanoylphosphatidylglycerophosphate => Phosphate + H+ + Diisoheptadecanoylphosphatidylglycerol | cytosol | 3.1.3.27 | spr1732 | -
isoheptadecanoyl-CDPdiacylglycerol-serine O-phosphatidyltransferase | L-Serine + CDP-1,2-diisoheptadecanoylglycerol => CMP + 2 H+ + Diisoheptadecanoylphosphatidylserine | cytosol | 2.7.8.8 | - | -
isoheptadecanoyl-phosphatidylserine decarboxylase | 2 H+ + Diisoheptadecanoylphosphatidylserine => CO2 + Diisoheptadecanoylphosphatidylethanolamine | cytosol | 4.1.1.65 | - | -
3-methylbutanoyl-CoA:[acyl-carrier-protein] transferase | Isovaleryl-CoA + ACP <=> CoA + H+ + isovaleryl-ACP | cytosol | 2.3.1.0 | spr0380 | -
3-methylbutanoyl-ACP:malonyl-[acyl-carrier-protein] C-acyltransferase (decarboxylating) | Malonyl-acyl-carrierprotein- + isovaleryl-ACP => CO2 + ACP + 5-methyl-3-oxo-hexanoyl-ACP | cytosol | 2.3.1.0 | spr0377 and spr0382 | -
5-methyl-3-oxo-hexanoyl-ACP:NADP+ oxidoreductase | NADPH + H+ + 5-methyl-3-oxo-hexanoyl-ACP <=> NADP + 5-methyl-3-hydroxy-hexanoyl-ACP | cytosol | 1.1.1.0 | spr0381 | -
5-methyl-3-hydroxy-hexanoyl-ACP hydro-lyase | 5-methyl-3-hydroxy-hexanoyl-ACP => H2O + 5-methyl-trans-hex-2-enoyl-ACP | cytosol | 4.2.1.0 | - | -
5-methyl-trans-hex-2-enoyl-ACP:NAD+ oxidoreductase (A-specific) | NADH + H+ + 5-methyl-trans-hex-2-enoyl-ACP => NAD + 5-methyl-hexanoyl-ACP | cytosol | 1.3.1.0 | - | -
5-methyl-hexanoyl-ACP:malonyl-[acyl-carrier-protein] C-acyltransferase (decarboxylating) | Malonyl-acyl-carrierprotein- + 5-methyl-hexanoyl-ACP => CO2 + ACP + 7-methyl-3-oxo-octanoyl-ACP | cytosol | 2.3.1.0 | spr0377 and spr0382 | -
7-methyl-3-oxo-octanoyl-ACP:NADP+ oxidoreductase | NADPH + H+ + 7-methyl-3-oxo-octanoyl-ACP <=> NADP + 7-methyl-3-hydroxy-octanoyl-ACP | cytosol | 1.1.1.0 | spr0381 | -
7-methyl-3-hydroxy-octanoyl-ACP hydro-lyase | 7-methyl-3-hydroxy-octanoyl-ACP => H2O + 7-methyl-trans-oct-2-enoyl-ACP | cytosol | 4.2.1.0 | - | -
7-methyl-trans-oct-2-enoyl-ACP:NAD+ oxidoreductase (A-specific) | NADH + H+ + 7-methyl-trans-oct-2-enoyl-ACP => NAD + 7-methyl-octanoyl-ACP | cytosol | 1.3.1.0 | - | -
7-methyl-octanoyl-ACP:malonyl-[acyl-carrier-protein] C-acyltransferase (decarboxylating) | Malonyl-acyl-carrierprotein- + 7-methyl-octanoyl-ACP => CO2 + ACP + 9-methyl-3-oxo-decanoyl-ACP | cytosol | 2.3.1.0 | spr0377 and spr0382 | -
9-methyl-3-oxo-decanoyl-ACP:NADP+ oxidoreductase | NADPH + H+ + 9-methyl-3-oxo-decanoyl-ACP <=> NADP + 9-methyl-3-hydroxy-decanoyl-ACP | cytosol | 1.1.1.0 | spr0381 | -
9-methyl-3-hydroxy-decanoyl-ACP hydro-lyase | 9-methyl-3-hydroxy-decanoyl-ACP => H2O + 9-methyl-trans-dec-2-enoyl-ACP | cytosol | 4.2.1.0 | - | -
9-methyl-trans-dec-2-enoyl-ACP:NAD+ oxidoreductase (A-specific) | NADH + H+ + 9-methyl-trans-dec-2-enoyl-ACP => NAD + 9-methyl-decanoyl-ACP | cytosol | 1.3.1.0 | - | -
9-methyl-decanoyl-ACP:malonyl-[acyl-carrier-protein] C-acyltransferase (decarboxylating) | Malonyl-acyl-carrierprotein- + 9-methyl-decanoyl-ACP => CO2 + ACP + 11-methyl-3-oxo-dodecanoyl-ACP | cytosol | 2.3.1.0 | spr0377 and spr0382 | -
11-methyl-3-oxo-dodecanoyl-ACP:NADP+ oxidoreductase | NADPH + H+ + 11-methyl-3-oxo-dodecanoyl-ACP <=> NADP + 11-methyl-3-hydroxy-dodecanoyl-ACP | cytosol | 1.1.1.0 | spr0381 | -
11-methyl-3-hydroxy-dodecanoyl-ACP hydro-lyase | 11-methyl-3-hydroxy-dodecanoyl-ACP => H2O + 11-methyl-trans-dodec-2-enoyl-ACP | cytosol | 4.2.1.0 | - | -
11-methyl-trans-dodec-2-enoyl-ACP:NAD+ oxidoreductase (A-specific) | NADH + H+ + 11-methyl-trans-dodec-2-enoyl-ACP => NAD + 11-methyl-dodecanoyl-ACP | cytosol | 1.3.1.0 | - | -
11-methyl-dodecanoyl-ACP:malonyl-[acyl-carrier-protein] C-acyltransferase (decarboxylating) | Malonyl-acyl-carrierprotein- + 11-methyl-dodecanoyl-ACP => CO2 + ACP + 13-methyl-3-oxo-tetra-decanoyl-ACP | cytosol | 2.3.1.0 | spr0377 and spr0382 | -
13-methyl-3-oxo-tetra-decanoyl-ACP:NADP+ oxidoreductase | NADPH + H+ + 13-methyl-3-oxo-tetra-decanoyl-ACP <=> NADP + 13-methyl-3-hydroxy-tetra-decanoyl-ACP | cytosol | 1.1.1.0 | spr0381 | -
13-methyl-3-hydroxy-tetra-decanoyl-ACP hydro-lyase | 13-methyl-3-hydroxy-tetra-decanoyl-ACP => H2O + 13-methyl-trans-tetra-dec-2-enoyl-ACP | cytosol | 4.2.1.0 | - | -
13-methyl-trans-tetra-dec-2-enoyl-ACP:NAD+ oxidoreductase (A-specific) | NADH + H+ + 13-methyl-trans-tetra-dec-2-enoyl-ACP => NAD + 13-methyl-tetra-decanoyl-ACP | cytosol | 1.3.1.0 | - | -
13-methyl-tetra-decanoyl-ACP:malonyl-[acyl-carrier-protein] C-acyltransferase (decarboxylating) | Malonyl-acyl-carrierprotein- + 13-methyl-tetra-decanoyl-ACP => CO2 + ACP + 15-methyl-3-oxo-hexa-decanoyl-ACP | cytosol | 2.3.1.0 | spr0377 and spr0382 | -
15-methyl-3-oxo-hexa-decanoyl-ACP:NADP+ oxidoreductase | NADPH + H+ + 15-methyl-3-oxo-hexa-decanoyl-ACP <=> NADP + 15-methyl-3-hydroxy-hexa-decanoyl-ACP | cytosol | 1.1.1.0 | spr0381 | -
15-methyl-3-hydroxy-hexa-decanoyl-ACP hydro-lyase | 15-methyl-3-hydroxy-hexa-decanoyl-ACP => H2O + 15-methyl-trans-hexa-dec-2-enoyl-ACP | cytosol | 4.2.1.0 | - | -
15-methyl-trans-hexa-dec-2-enoyl-ACP:NAD+ oxidoreductase (A-specific) | NADH + H+ + 15-methyl-trans-hexa-dec-2-enoyl-ACP => NAD + 15-methyl-hexa-decanoyl-ACP | cytosol | 1.3.1.0 | - | -
4-methyl-3-oxo-pentanoyl-ACP:NADP+ oxidoreductase | NADPH + H+ + 4-methyl-3-oxo-pentanoyl-ACP <=> NADP + 4-methyl-3-hydroxy-pentanoyl-ACP | cytosol | 1.1.1.0 | spr0381 | -
4-methyl-3-oxo-hexanoyl-ACP:NADP+ oxidoreductase | NADPH + H+ + 4-methyl-3-oxo-hexanoyl-ACP <=> NADP + 4-methyl-3-hydroxy-hexanoyl-ACP | cytosol | 1.1.1.0 | spr0381 | -
4-methyl-3-hydroxy-hexanoyl-ACP hydro-lyase | 4-methyl-3-hydroxy-hexanoyl-ACP => H2O + 4-methyl-trans-hex-2-enoyl-ACP | cytosol | 4.2.1.0 | - | -
4-methyl-trans-hex-2-enoyl-ACP:NAD+ oxidoreductase (A-specific) | NADH + H+ + 4-methyl-trans-hex-2-enoyl-ACP => NAD + 4-methyl-hexanoyl-ACP | cytosol | 1.3.1.0 | - | -